One subsystem of Path2Models BMID000000140702, a genome-scale metabolic model of Lactobacillus crispatus (strain ST1): 1 reaction and 1 gene.
The model assigns no subsystems; reactions are grouped by the KEGG pathway of their KEGG reaction, so a group may be only a fragment of its pathway. Arrows are two-way because the pipeline did not curate directions.

1. R07902, EC 3.1.2.20, 3.2.1.-
   H2O + jasmonoyl-CoA <-> H(+) + CoA + (+)-7-iso-jasmonate  (intracellular)
   Genes: MetaCyc_GIX1_1359_MONOMER

Subsystem: alpha-Linolenic acid metabolism